A KEGG organism pathway
Organism: Geobacillus sp. WCH70 (Prokaryotes > Bacteria > Bacilli > Geobacillus)
Projected from a reference pathway through KEGG orthologs, so not all of it need apply to this organism.

[Reactions]
Propanoyl-CoA <=> Propenoyl-CoA. Electron-transferring flavoprotein + Propanoyl-CoA <=> Reduced electron-transferring flavoprotein + Propenoyl-CoA (R04432, EC 1.3.8.1). Catalysed by butyryl-CoA dehydrogenase: GWCH70_3341.
3-Oxopropanoate => Acetyl-CoA. 3-Oxopropanoate + CoA + NAD+ <=> Acetyl-CoA + CO2 + NADH + H+ (R00705, EC 1.2.1.18, 1.2.1.27). Catalysed by malonate-semialdehyde dehydrogenase (acetylating) / methylmalonate-semialdehyde dehydrogenase: GWCH70_1319.
3-Oxopropanoate => Acetyl-CoA. 3-Oxopropanoate + CoA + NADP+ <=> Acetyl-CoA + CO2 + NADPH + H+ (R00706, EC 1.2.1.18). Catalysed by malonate-semialdehyde dehydrogenase (acetylating) / methylmalonate-semialdehyde dehydrogenase: GWCH70_1319.
beta-Alanine => Pantothenate. ATP + (R)-Pantoate + beta-Alanine <=> AMP + Diphosphate + Pantothenate (R02473, EC 6.3.2.1). Catalysed by pantoate--beta-alanine ligase: GWCH70_2117.
L-Aspartate => beta-Alanine. L-Aspartate <=> beta-Alanine + CO2 (R00489, EC 4.1.1.11). Catalysed by aspartate 1-decarboxylase: GWCH70_2116.
3-Aminopropanal => beta-Alanine. 3-Aminopropanal + NAD+ + H2O <=> beta-Alanine + NADH + H+ (R00904, EC 1.2.1.3). Catalysed by aldehyde dehydrogenase (NAD+): GWCH70_0808.
4-Aminobutyraldehyde => 4-Aminobutanoate. 4-Aminobutyraldehyde + NAD+ + H2O <=> 4-Aminobutanoate + NADH + H+ (R02549, EC 1.2.1.3). Catalysed by aldehyde dehydrogenase (NAD+): GWCH70_0808.

The pathway described above: beta-Alanine metabolism - Geobacillus sp. WCH70
KEGG pathway gwc00410
Class: Metabolism > Metabolism of other amino acids
